One subsystem of AGORA2 Erysipelothrix rhusiopathiae str Fujisawa, a genome-scale metabolic model of Erysipelothrix rhusiopathiae str Fujisawa, version 2.01: 13 reactions and 1 gene.

- ATP + CoA + tetradecanoate (n-C14:0) => AMP + Diphosphate + Tetradecanoyl-CoA (n-C14:0CoA) in the cytosol. Fatty-Acid- Coenzyme A Ligase (Tetradecanoate) (EC 6.2.1.3), encoded by ERH_RS01110.
- ATP + CoA + Hexadecanoate (n-C16:0) => AMP + Palmitoyl-CoA (n-C16:0CoA) + Diphosphate in the cytosol. C160 Fatty Acid Activation (EC 6.2.1.3), encoded by ERH_RS01110.
- ATP + CoA + Hexadecenoate (n-C16:1) <=> AMP + Hexadecenoyl-CoA (n-C16:1CoA) + Diphosphate in the cytosol. Fatty-Acid- Coenzyme A Ligase (Hexadecenoate), encoded by ERH_RS01110.
- ATP + CoA + octadecanoate (n-C18:0) => AMP + Diphosphate + Stearoyl-CoA (n-C18:0CoA) in the cytosol. C180 Fatty Acid Activation (EC 6.2.1.3), encoded by ERH_RS01110.
- ATP + CoA + octadecenoate (n-C18:1) => AMP + Octadecenoyl-CoA (n-C18:1CoA) + Diphosphate in the cytosol. C181 Fatty Acid Activation (EC 6.2.1.3), encoded by ERH_RS01110.
- ATP + CoA + Fatty acid (Anteiso-C15:0) <=> fa4coa,Anteiso-C15:0 CoA Anteisopentadecanoyl-CoA + AMP + Diphosphate in the cytosol. fatty-acid--CoA ligase (ANTEISO15) (EC 6.2.1.3), encoded by ERH_RS01110.
- ATP + CoA + Fatty acid (Iso-C14:0) <=> AMP + fa1coa,Iso-C14:0 CoA Isotetradecanoyl-CoA + Diphosphate in the cytosol. fatty-acid--CoA ligase (ISO14) (EC 6.2.1.3), encoded by ERH_RS01110.
- ATP + CoA + Fatty acid (Iso-C15:0) <=> AMP + fa3coa,Iso-C15:0 CoA Isopentadecanoyl-CoA + Diphosphate in the cytosol. fatty-acid--CoA ligase (ISO15) (EC 6.2.1.3), encoded by ERH_RS01110.
- ATP + CoA + Fatty acid (iso-C16:0) <=> AMP + fa6coa,Iso-C16:0 CoA Isohexadecanoyl-CoA + Diphosphate in the cytosol. fatty-acid--CoA ligase (ISO16) (EC 6.2.1.3), encoded by ERH_RS01110.
- 17 H+ + Isovaleryl-CoA + 6 Malonyl-CoA + 12 NADPH => 6 CO2 + 7 CoA + Fatty acid (Iso-C17:0) + 5 H2O + 12 NADP+ in the cytosol. b-ketoacyl synthetase (Iso-C17:0) (EC 2.3.1.41), no gene assigned.
- ATP + CoA + Fatty acid (Iso-C17:0) <=> AMP + fa11coa, Iso-C17:0 CoA Isoheptadecanoyl-CoA + Diphosphate in the cytosol. fatty-acid--CoA ligase (ISO17) (EC 6.2.1.3), encoded by ERH_RS01110.
- 2-methylbutanoyl-CoA(4-) + 17 H+ + 6 Malonyl-CoA + 12 NADPH => 6 CO2 + 7 CoA + Fatty acid (Anteiso-C17:0) + 5 H2O + 12 NADP+ in the cytosol. b-ketoacyl synthetase (Anteiso-C17:0) (EC 2.3.1.41), no gene assigned.
- ATP + CoA + Fatty acid (Anteiso-C17:0) <=> fa12coa,Anteiso-C17:0 CoA Anteisoheptadecanoyl-CoA + AMP + Diphosphate in the cytosol. fatty-acid--CoA ligase (ANTEISO17) (EC 6.2.1.3), encoded by ERH_RS01110.

Subsystem: Fatty acid synthesis